SRR9220558.asm1 (Gibbons-Lab/2021_microbiome_course_data): Alternate Carbon and Nitrogen source, Dipeptide Metabolism
Organism: an organism or community that the file does not name
14 reactions and 2 genes.
The model file names no subsystems; reactions are grouped by the subsystem or pathway that their identifiers have in BiGG, VMH, KEGG or MetaCyc, so a group may be only a fragment of its pathway.

reaction | equation | compartment | EC | gene rule | PMID
1P2CBXLCYCL: 1 Pyrroline 2 carboxylate cyclation | 5-Amino-2-oxopentanoate <=> 1-Pyrroline-2-carboxylate + H2O + H+ | cytosol | - | none (spontaneous) | -
AMPTASEAH: Aminopeptidase  Ala His | L alaninylhistidine + H2O => L-Alanine + L-Histidine | cytosol | - | k141_179_14 or k141_272_134 | -
AMPTASEAL: Aminopeptidase  Ala Leu | L alaninylleucine + H2O => L-Alanine + L-Leucine | cytosol | - | k141_179_14 or k141_272_134 | -
LEULEULAPc: Hydrolysis of Leucylleucine in the small intestine for cellular uptake | H2O + Leucylleucine <=> 2 L-Leucine | cytosol | 3.4.13 | k141_179_14 or k141_272_134 | -
AMPTASEAT: Aminopeptidase  Ala Thr | L alaninylthreonine + H2O => L-Alanine + L-Threonine | cytosol | - | k141_179_14 or k141_272_134 | -
AMPTASEATRP: Aminopeptidase  Ala Trp | L alaninyltryptophan + H2O => L-Alanine + L-Tryptophan | cytosol | - | k141_179_14 or k141_272_134 | -
AMPTASEGGLN: Aminopeptidase  Gly Gln | L glycinylglutamine + H2O => L-Glutamine + Glycine | cytosol | - | k141_179_14 or k141_272_134 | -
AMPTASEGGLU: Aminopeptidase  Gly Glu | L glycinylglutamate + H2O => L-Glutamate + Glycine | cytosol | - | k141_179_14 or k141_272_134 | -
AMPTASEGM: Aminopeptidase  Gly Met | L Glycinylmethionine + H2O => Glycine + L-Methionine | cytosol | - | k141_179_14 or k141_272_134 | -
AMPTASEGS: Aminopeptidase  Gly Ser | L glycinylserine + H2O => Glycine + L-Serine | cytosol | - | k141_179_14 or k141_272_134 | -
AMPTASEHG: Aminopeptidase  His Gly | H2O + L histidinylglycine => Glycine + L-Histidine | cytosol | - | k141_179_14 or k141_272_134 | -
AMPTASEHH: Aminopeptidase  His His | H2O + L histidinylhistidine => 2 L-Histidine | cytosol | - | k141_179_14 or k141_272_134 | -
GLYGLYCNc: Hydrolysis of glycylycine for uptake | Glycylglycine + H2O => 2 Glycine | cytosol | - | k141_179_14 or k141_272_134 | -
GLYPHEHYc: Hydrolysis of glycylphenylalanine | Glycylphenylalanine + H2O => Glycine + L-Phenylalanine | cytosol | 3.4.11.2 | k141_179_14 or k141_272_134 | -